UDP-N-acetylmuramoyl-pentapeptide biosynthesis III (meso-diaminopimelate containing) in an organism or community that the file does not name
Subsystem of GCA_025148125.1 (dienerlab/2026_strain_course), a genome-scale metabolic model of an organism or community that the file does not name. It holds 8 reactions and 7 genes.

1. Phosphoenolpyruvate:UDP-N-acetyl-D-glucosamine 1-carboxyvinyl-transferase (rxn00461_c0), EC 2.5.1.7
   Phosphoenolpyruvate + UDP-N-acetylglucosamine → Phosphate + UDP-N-acetylglucosamine enolpyruvate  (cytosol)
   Genes: CP102267_1_13 or CP102267_1_3282

2. UDP-N-acetylmuramate:NADP+ oxidoreductase (rxn02284_c0), EC 1.3.1.98
   H+ + NADH + UDP-N-acetylglucosamine enolpyruvate → NAD + UDP-MurNAc  (cytosol)
   Genes: CP102267_1_2960

3. UDP-N-acetylmuramate:L-alanine ligase (ADP-forming) (rxn02286_c0), EC 6.3.2.8
   ATP + L-Alanine + UDP-MurNAc → Phosphate + H+ + ADP + UDP-N-acetylmuramoyl-L-alanine  (cytosol)
   Genes: CP102267_1_300

4. UDP-N-acetylmuramate:NADP+ oxidoreductase (rxn02285_c0), EC 1.3.1.98
   H+ + NADPH + UDP-N-acetylglucosamine enolpyruvate → NADP + UDP-MurNAc  (cytosol)
   Genes: CP102267_1_2960

5. D-AlanineD-Alanine ligase (ADP-forming) (rxn00851_c0), EC 6.3.2.4
   ATP + 2 D-Alanine → Phosphate + H+ + ADP + Ala-Ala  (cytosol)
   Genes: CP102267_1_3563

6. UDP-N-acetylmuramoyl-L-alanyl-D-glutamyl-L-lysine:alanyl-D-alanine ligase (ADP-forming) (rxn03140_c0), EC 6.3.2.10
   ATP + Ala-Ala + UDP-N-acetylmuramoyl-L-alanyl-D-glutamyl-L-lysine → Phosphate + H+ + ADP + UDP-N-acetylmuramoyl-L-alanyl-D-glutamyl-L-lysyl-D-alanyl-D-alanine  (cytosol)
   Genes: CP102267_1_3562

7. UDP-N-acetylmuramoyl-L-alanyl-D-glutamyl-meso-2,6-diaminoheptanedioate:D-alanyl-D-alanine ligase(ADP-forming) (rxn03164_c0), EC 6.3.2.10
   ATP + Ala-Ala + UDP-N-acetylmuramoyl-L-alanyl-D-gamma-glutamyl-meso-2-6-diaminopimelate → Phosphate + H+ + ADP + UDP-N-acetylmuramoyl-L-alanyl-D-glutamyl-6-carboxy-L-lysyl-D-alanyl- D-alanine  (cytosol)
   Genes: CP102267_1_3562

8. UDP-N-acetylmuramoyl-L-alanyl-D-glutamate:(L)-meso-2,6-diaminoheptanedioate gamma-ligase (ADP-forming) (rxn02011_c0), EC 6.3.2.13
   ATP + meso-2,6-Diaminopimelate + UDP-N-acetylmuramoyl-L-alanyl-D-glutamate → Phosphate + H+ + ADP + UDP-N-acetylmuramoyl-L-alanyl-D-gamma-glutamyl-meso-2-6-diaminopimelate  (cytosol)
   Genes: CP102267_1_3315